L-lysine degradation VI in an organism or community that the file does not name
Subsystem of filtered-Reactions.tbl (DriesClose/Validation-PaRMMoSaHN), a genome-scale metabolic model of an organism or community that the file does not name. It holds 3 reactions and 1 gene.

reaction | equation | compartment | EC | gene rule | PMID
rxn02224_c0: L-2-Aminoadipate-6-semialdehyde:NAD(P)+ 6-oxidoreductase | PPi + alpha-Aminoadipoyl-C6-AMP -> ATP + L-2-Aminoadipate | cytosol | 1.2.1.31 | OCPOBL_06040 | -
rxn02226_c0: L-2-Aminoadipate-6-semialdehyde:NAD+ 6-oxidoreductase | H2O + NAD + 2-Aminoadipate 6-semialdehyde <-> 2 H+ + NADH + L-2-Aminoadipate | cytosol | 1.2.1.31 | OCPOBL_06040 | -
rxn02227_c0: L-2-Aminoadipate-6-semialdehyde:NADP+ 6-oxidoreductase | H2O + NADP + 2-Aminoadipate 6-semialdehyde <-> 2 H+ + NADPH + L-2-Aminoadipate | cytosol | 1.2.1.31 | OCPOBL_06040 | -